One subsystem of SRR9274647.asm1 (Gibbons-Lab/2021_microbiome_course_data), a genome-scale metabolic model of an organism or community that the file does not name: 6 reactions and 3 genes.
The model file names no subsystems; reactions are grouped by the subsystem or pathway that their identifiers have in BiGG, VMH, KEGG or MetaCyc, so a group may be only a fragment of its pathway.

- D-Arabitol [extracellular space] + H+ [extracellular space] -> D-Arabitol [cytosol] + H+ [cytosol]. D-arabinitol transport in via proton symporter, encoded by k141_12_161.
- D-Arabitol + Nicotinamide adenine dinucleotide <-> H+ + Nicotinamide adenine dinucleotide - reduced + D-Xylulose in the cytosol. D-arabitol dehydrogenase (EC 1.1.1.11), no gene assigned.
- L-Arabinose + H+ + Nicotinamide adenine dinucleotide phosphate - reduced -> L Arabinitol + Nicotinamide adenine dinucleotide phosphate in the cytosol. Arabinose reductase (EC 1.1.1.2, 1.1.1.21), encoded by k141_17_17 or k141_19_255.
- H+ [extracellular space] + Ribitol [extracellular space] -> H+ [cytosol] + Ribitol [cytosol]. Ribitol transport in via proton symporter, encoded by k141_12_161.
- Nicotinamide adenine dinucleotide + Ribitol <-> H+ + Nicotinamide adenine dinucleotide - reduced + D-Ribulose in the cytosol. Ribitol dehydrogenase (EC 1.1.1.56), no gene assigned.
- ATP + D-Ribulose -> ADP + H+ + D-Ribulose 5-phosphate in the cytosol. D-ribulokinase (D-ribulose) (EC 2.7.1.16, 2.7.1.47), no gene assigned.

Genes: k141_12_161, k141_17_17, k141_19_255

Subsystem: Pentose and glucuronate interconversions